Pyrimidine metabolism in Limosilactobacillus reuteri
Subsystem of Lreu_se (Lactobacillus_reuteri_MM41A_GEM), a genome-scale metabolic model of Limosilactobacillus reuteri. It holds 59 reactions and 38 genes.
The model file names no subsystems; reactions are grouped by the subsystem or pathway that their identifiers have in BiGG, VMH, KEGG or MetaCyc, so a group may be only a fragment of its pathway.

1. ATP:CMP phosphotransferase, EC 2.7.4.14, 2.7.4.25
   ATP + CMP + H+ ⇌ ADP + CDP  (cytosol_0)
   Genes: MBLCLPDI_00850

2. 2'-Deoxycytidine diphosphate:oxidized-thioredoxin 2'-oxidoreductase, EC 1.17.4.1
   CDP + trdrd → H2O + dCDP + trdox  (cytosol_0)
   Genes: MBLCLPDI_00351 and MBLCLPDI_00352 and (MBLCLPDI_01011 or MBLCLPDI_01918)

3. ATP dCDP phosphotransferase, EC 2.7.4.6
   ATP + dCDP ⇌ ADP + dCTP  (cytosol_0)
   Genes: MBLCLPDI_00219

4. dCTP:cytidine 5'-phosphotransferase, EC 2.7.1.48
   dCTP + Cytidine ⇌ CMP + H+ + dCDP  (cytosol_0)
   Genes: MBLCLPDI_01350

5. ATP dCMP phosphotransferase, EC 2.7.4.14, 2.7.4.25
   ATP + H+ + dCMP ⇌ ADP + dCDP  (cytosol_0)
   Genes: MBLCLPDI_00850

6. dCTP:uridine 5'-phosphotransferase, EC 2.7.1.48
   Uridine + dCTP ⇌ H+ + UMP + dCDP  (cytosol_0)
   Genes: MBLCLPDI_01350

7. dATP:uridine 5'-phosphotransferase, EC 2.7.1.48
   dATP + Uridine ⇌ H+ + UMP + dADP  (cytosol_0)
   Genes: MBLCLPDI_01350

8. dTTP:uridine 5'-phosphotransferase, EC 2.7.1.48
   Uridine + TTP ⇌ H+ + UMP + dTDP  (cytosol_0)
   Genes: MBLCLPDI_01350

9. Uridine 5'-monophosphate phosphohydrolase, EC 3.1.3.5
   H2O + UMP → Phosphate + Uridine  (cytosol_0)
   Genes: MBLCLPDI_01158

10. UTP:uridine 5'-phosphotransferase, EC 2.7.1.48
   UTP + Uridine ⇌ UDP + H+ + UMP  (cytosol_0)
   Genes: MBLCLPDI_01350

11. dGTP:uridine 5'-phosphotransferase, EC 2.7.1.48
   dGTP + Uridine ⇌ H+ + UMP + dGDP  (cytosol_0)
   Genes: MBLCLPDI_01350

12. GTP:uridine 5'-phosphotransferase, EC 2.7.1.48
   GTP + Uridine ⇌ GDP + H+ + UMP  (cytosol_0)
   Genes: MBLCLPDI_01350

13. ATP UMP phosphotransferase, EC 2.7.4.14, 2.7.4.22, 2.7.4.4
   ATP + H+ + UMP ⇌ ADP + UDP  (cytosol_0)
   Genes: MBLCLPDI_01614 or (MBLCLPDI_01794 or MBLCLPDI_01308)

14. ATP:uridine 5'-phosphotransferase, EC 2.7.1.48
   ATP + Uridine ⇌ ADP + H+ + UMP  (cytosol_0)
   Genes: MBLCLPDI_01350

15. dUTP:uridine 5'-phosphotransferase, EC 2.7.1.48
   Uridine + dUTP ⇌ H+ + UMP + dUDP  (cytosol_0)
   Genes: MBLCLPDI_01350

16. ITP:uridine 5'-phosphotransferase, EC 2.7.1.48
   ITP + Uridine ⇌ H+ + IDP + UMP  (cytosol_0)
   Genes: MBLCLPDI_01350

17. ITP:cytidine 5'-phosphotransferase, EC 2.7.1.48
   ITP + Cytidine ⇌ CMP + H+ + IDP  (cytosol_0)
   Genes: MBLCLPDI_00850

18. dUTP:cytidine 5'-phosphotransferase, EC 2.7.1.48
   dUTP + Cytidine ⇌ CMP + H+ + dUDP  (cytosol_0)
   Genes: MBLCLPDI_01350

19. ATP dUDP phosphotransferase, EC 2.7.4.6
   ATP + dUDP ⇌ ADP + dUTP  (cytosol_0)
   Genes: MBLCLPDI_00219

20. dUTP nucleotidohydrolase, EC 3.6.1.19, 3.6.1.23
   H2O + dUTP → PPi + 2 H+ + dUMP  (cytosol_0)
   Genes: MBLCLPDI_00327

21. ATP:deoxyuridine 5'-phosphotransferase, EC 2.7.1.21
   ATP + Deoxyuridine ⇌ ADP + H+ + dUMP  (cytosol_0)
   Genes: MBLCLPDI_00500

22. ATP dUMP phosphotransferase, EC 2.7.4.4, 2.7.4.9
   ATP + H+ + dUMP ⇌ ADP + dUDP  (cytosol_0)
   Genes: MBLCLPDI_01794 or MBLCLPDI_01308

23. 2 Deoxyuridine 5 monophosphate phosphohydrolase, EC 3.1.3.5
   H2O + dUMP → Phosphate + Deoxyuridine  (cytosol_0)
   Genes: MBLCLPDI_01158

24. deoxyuridine:orthophosphate 2-deoxy-D-ribosyltransferase, EC 2.4.2.1, 2.4.2.23, 2.4.2.3
   Phosphate + Deoxyuridine ⇌ Uracil + deoxyribose-1-phosphate  (cytosol_0)
   Genes: MBLCLPDI_00120 or MBLCLPDI_00119

25. uracil hydro lyase adding D ribose 5 phosphatepseudouridine 5 phosphate forming, EC 3.2.-.-, 4.2.1.70
   Uracil + ribose-5-phosphate → H2O + Pseudouridine 5'-phosphate  (cytosol_0)
   Genes: MBLCLPDI_00845 and unknown gene and MBLCLPDI_01016 and unknown genes

26. UMP diphosphate phospho alpha D ribosyltransferase, EC 2.4.2.9
   Uracil + PRPP → PPi + H+ + UMP  (cytosol_0)
   Genes: MBLCLPDI_00505 and MBLCLPDI_00076

27. Uridine phosphate alpha D ribosyltransferase, EC 2.4.2.2, 2.4.2.3
   Phosphate + Uridine ⇌ Uracil + Ribose 1-phosphate  (cytosol_0)
   Genes: MBLCLPDI_00119

28. Cytidine:orthophosphate alpha-D-ribosyltransferase, EC 2.4.2.2
   Phosphate + Cytidine ⇌ Cytosine + Ribose 1-phosphate  (cytosol_0)
   Genes: MBLCLPDI_00119

29. Cytosine aminohydrolase, EC 3.5.4.1
   H2O + H+ + Cytosine → NH3 + Uracil  (cytosol_0)
   Genes: MBLCLPDI_00276

30. 5,10-Methylenetetrahydrofolate:dUMP C-methyltransferase, EC 2.1.1.45
   5-10-Methylenetetrahydrofolate + dUMP → dTMP + Dihydrofolate  (cytosol_0)
   Genes: MBLCLPDI_00857

31. Thymidylate 5'-phosphohydrolase, EC 3.1.3.35, 3.1.3.5
   H2O + dTMP → Phosphate + Thymidine  (cytosol_0)
   Genes: MBLCLPDI_01158

32. ATP:thymidine 5'-phosphotransferase, EC 2.7.1.21
   ATP + Thymidine ⇌ ADP + H+ + dTMP  (cytosol_0)
   Genes: MBLCLPDI_00500

33. ATP:dTMP phosphotransferase, EC 2.7.4.12, 2.7.4.13, 2.7.4.9
   ATP + H+ + dTMP ⇌ ADP + dTDP  (cytosol_0)
   Genes: MBLCLPDI_00359

34. dTTP:cytidine 5'-phosphotransferase, EC 2.7.1.48
   TTP + Cytidine ⇌ CMP + H+ + dTDP  (cytosol_0)
   Genes: MBLCLPDI_01350

35. ATP dTDP phosphotransferase, EC 2.7.4.6
   ATP + dTDP ⇌ ADP + TTP  (cytosol_0)
   Genes: MBLCLPDI_00219

36. dGTP:cytidine 5'-phosphotransferase, EC 2.7.1.48
   dGTP + Cytidine ⇌ CMP + H+ + dGDP  (cytosol_0)
   Genes: MBLCLPDI_01350

37. dATP:cytidine 5'-phosphotransferase, EC 2.7.1.48
   dATP + Cytidine ⇌ CMP + H+ + dADP  (cytosol_0)
   Genes: MBLCLPDI_01350

38. NADPH oxidized thioredoxin oxidoreductase, EC 1.6.4.5, 1.8.1.9
   NADPH + H+ + trdox ⇌ NADP + trdrd  (cytosol_0)
   Genes: MBLCLPDI_01813 or MBLCLPDI_00407

39. 2 Deoxyuridine 5 triphosphate oxydized thioredoxin 2 oxidoreductase, EC 1.17.4.2
   CTP + trdrd → H2O + dCTP + trdox  (cytosol_0)
   Genes: MBLCLPDI_01454

40. 2 Deoxyuridine 5 triphosphate oxydized thioredoxin 2 oxidoreductase, EC 1.17.4.2
   UTP + trdrd → H2O + dUTP + trdox  (cytosol_0)
   Genes: MBLCLPDI_01454

41. 2 Deoxyuridine 5 diphosphate oxidized thioredoxin 2 oxidoreductase, EC 1.17.4.1
   UDP + trdrd → H2O + dUDP + trdox  (cytosol_0)
   Genes: MBLCLPDI_00351 and MBLCLPDI_00352 and (MBLCLPDI_01918 or MBLCLPDI_01011)

42. ATP CDP phosphotransferase, EC 2.7.4.6
   ATP + CDP ⇌ ADP + CTP  (cytosol_0)
   Genes: MBLCLPDI_00219

43. UTP:ammonia ligase(ADP-forming), EC 6.3.4.2
   ATP + NH3 + UTP ⇌ ADP + Phosphate + CTP + 2 H+  (cytosol_0)
   Genes: MBLCLPDI_00248 or MBLCLPDI_00819

44. 2'-Deoxycytidine 5'-monophosphate phosphohydrolase, EC 3.1.3.-, 3.1.3.5
   H2O + dCMP → Phosphate + Deoxycytidine  (cytosol_0)
   Genes: MBLCLPDI_01158

45. Deoxycytidine aminohydrolase, EC 3.5.4.14, 3.5.4.5
   H2O + H+ + Deoxycytidine → NH3 + Deoxyuridine  (cytosol_0)
   Genes: MBLCLPDI_01316

46. dCMP aminohydrolase, EC 3.5.4.12
   H2O + H+ + dCMP → NH3 + dUMP  (cytosol_0)
   Genes: MBLCLPDI_00726

47. Orotidine 5 phosphate diphosphate phospho alpha D ribosyl transferase, EC 2.4.2.10
   PRPP + Orotate → PPi + H+ + Orotidylic acid  (cytosol_0)
   Genes: MBLCLPDI_00133 or MBLCLPDI_00147

48. orotidine 5 phosphate carboxy lyase UMP forming, EC 4.1.1.23
   H+ + Orotidylic acid → CO2 + UMP  (cytosol_0)
   Genes: MBLCLPDI_00132

49. (S)-Dihydroorotate amidohydrolase, EC 3.5.2.3
   H2O + S-Dihydroorotate ⇌ H+ + N-Carbamoyl-L-aspartate  (cytosol_0)
   Genes: MBLCLPDI_00130

50. Cytidine-5'-monophosphate phosphohydrolase, EC 3.1.3.5, 3.1.3.91
   H2O + CMP → Phosphate + Cytidine  (cytosol_0)
   Genes: MBLCLPDI_01158

51. GTP:cytidine 5'-phosphotransferase, EC 2.7.1.-, 2.7.1.48
   GTP + Cytidine ⇌ GDP + CMP + H+  (cytosol_0)
   Genes: MBLCLPDI_01350

52. ATP:cytidine 5'-phosphotransferase, EC 2.7.1.-, 2.7.1.213, 2.7.1.48
   ATP + Cytidine ⇌ ADP + CMP + H+  (cytosol_0)
   Genes: MBLCLPDI_01350

53. UTP:cytidine 5'-phosphotransferase, EC 2.7.1.48
   UTP + Cytidine ⇌ UDP + CMP + H+  (cytosol_0)
   Genes: MBLCLPDI_01350

54. Cytidine aminohydrolase, EC 3.5.4.5
   H2O + H+ + Cytidine → NH3 + Uridine  (cytosol_0)
   Genes: MBLCLPDI_01316

55. 5-Methylcytosine aminohydrolase, EC 3.5.4.1
   H2O + H+ + 5-Methylcytosine → NH3 + Thymine  (cytosol_0)
   Genes: MBLCLPDI_00276

56. hydrogen carbonate L glutamine amido ligase ADP forming carbamate phosphorylating, EC 6.3.5.5
   H2O + 2 ATP + L-Glutamine + H2CO3 → 2 ADP + Phosphate + L-Glutamate + 2 H+ + Carbamoylphosphate  (cytosol_0)
   Genes: (MBLCLPDI_00090 or MBLCLPDI_01018) and (MBLCLPDI_00091 or MBLCLPDI_01017)

57. Carbamoyl-phosphate:L-aspartate carbamoyltransferase, EC 2.1.3.2
   L-Aspartate + Carbamoylphosphate → Phosphate + H+ + N-Carbamoyl-L-aspartate  (cytosol_0)
   Genes: MBLCLPDI_00129

58. ATP UDP phosphotransferase, EC 2.7.4.6
   ATP + UDP ⇌ ADP + UTP  (cytosol_0)
   Genes: MBLCLPDI_00219

59. UTP L glutamine amido ligase ADP forming, EC 6.3.4.2
   H2O + ATP + L-Glutamine + UTP → ADP + Phosphate + L-Glutamate + CTP + 2 H+  (cytosol_0)
   Genes: MBLCLPDI_00248 or MBLCLPDI_00819